Riboflavin metabolism - Pseudoxanthomonas suwonensis J1
KEGG pathway psuw00740
Organism: Pseudoxanthomonas suwonensis J1 (Prokaryotes > Bacteria > other Gammaproteobacteria > Pseudoxanthomonas)
Projected from a reference pathway through KEGG orthologs, so not all of it need apply to this organism.
Class: Metabolism > Metabolism of cofactors and vitamins

Riboflavin biosynthesis, plants and bacteria, GTP => riboflavin/FMN/FAD (module M00125, complete in this genome):
1) GTP => 2,5-Diamino-6-(5-phospho-D-ribosylamino)pyrimidin-4(3H)-one. GTP + 4 H2O <=> Formate + 2,5-Diamino-6-(5-phospho-D-ribosylamino)pyrimidin-4(3H)-one + 2 Orthophosphate (R00425, EC 3.5.4.25). Catalysed by 3,4-dihydroxy 2-butanone 4-phosphate synthase / GTP cyclohydrolase II: WQ53_11430.
2) 2,5-Diamino-6-(5-phospho-D-ribosylamino)pyrimidin-4(3H)-one => 5-Amino-6-(5'-phosphoribosylamino)uracil. 2,5-Diamino-6-(5-phospho-D-ribosylamino)pyrimidin-4(3H)-one + H2O <=> 5-Amino-6-(5'-phosphoribosylamino)uracil + Ammonia (R03459, EC 3.5.4.26). Catalysed by diaminohydroxyphosphoribosylaminopyrimidine deaminase / 5-amino-6-(5-phosphoribosylamino)uracil reductase: WQ53_11420.
3) 5-Amino-6-(5'-phosphoribosylamino)uracil => 5-Amino-6-(5'-phospho-D-ribitylamino)uracil. 5-Amino-6-(5'-phospho-D-ribitylamino)uracil + NADP+ <=> 5-Amino-6-(5'-phosphoribosylamino)uracil + NADPH + H+ (R03458, EC 1.1.1.193). Catalysed by diaminohydroxyphosphoribosylaminopyrimidine deaminase / 5-amino-6-(5-phosphoribosylamino)uracil reductase: WQ53_11420.
4) 5-Amino-6-(5'-phospho-D-ribitylamino)uracil => 5-Amino-6-(1-D-ribitylamino)uracil. 5-Amino-6-(5'-phospho-D-ribitylamino)uracil + H2O <=> 5-Amino-6-(1-D-ribitylamino)uracil + Orthophosphate (R07280, EC 3.1.3.104). Catalysed by FMN hydrolase / 5-amino-6-(5-phospho-D-ribitylamino)uracil phosphatase: WQ53_10210.
5) New starting compound: D-Ribulose 5-phosphate => L-3,4-Dihydroxybutan-2-one 4-phosphate. D-Ribulose 5-phosphate <=> L-3,4-Dihydroxybutan-2-one 4-phosphate + Formate (R07281, EC 4.1.99.12). Catalysed by 3,4-dihydroxy 2-butanone 4-phosphate synthase / GTP cyclohydrolase II: WQ53_11430.
6) 5-Amino-6-(1-D-ribitylamino)uracil + L-3,4-Dihydroxybutan-2-one 4-phosphate => 6,7-Dimethyl-8-(D-ribityl)lumazine. 5-Amino-6-(1-D-ribitylamino)uracil + L-3,4-Dihydroxybutan-2-one 4-phosphate <=> 6,7-Dimethyl-8-(D-ribityl)lumazine + 2 H2O + Orthophosphate (R04457, EC 2.5.1.78). Catalysed by 6,7-dimethyl-8-ribityllumazine synthase: WQ53_11435.
7) 6,7-Dimethyl-8-(D-ribityl)lumazine => Riboflavin. 2 6,7-Dimethyl-8-(D-ribityl)lumazine <=> Riboflavin + 5-Amino-6-(1-D-ribitylamino)uracil (R00066, EC 2.5.1.9). Catalysed by riboflavin synthase: WQ53_11425.
8) Riboflavin => FMN. ATP + Riboflavin <=> ADP + FMN (R00549, EC 2.7.1.26). Catalysed by riboflavin kinase / FMN adenylyltransferase: WQ53_13080.
9) FMN => FAD. ATP + FMN <=> Diphosphate + FAD (R00161, EC 2.7.7.2). Catalysed by riboflavin kinase / FMN adenylyltransferase: WQ53_13080.

Further reactions:
- FMN => Riboflavin. FMN + H2O <=> Riboflavin + Orthophosphate (R00548, EC 3.1.3.102, 3.1.3.2). Catalysed by acid phosphatase (class A): WQ53_07730; FMN hydrolase / 5-amino-6-(5-phospho-D-ribitylamino)uracil phosphatase: WQ53_10210.
- Dimethylallyl diphosphate => Dimethylallyl phosphate. Dimethylallyl diphosphate + H2O <=> Dimethylallyl phosphate + Orthophosphate (R12896, EC 3.6.1.-). Catalysed by ADP-ribose diphosphatase: WQ53_04000.

Modules complete in this genome:
- Riboflavin biosynthesis, plants and bacteria, GTP => riboflavin/FMN/FAD (M00125)
